Microbial metabolism in diverse environments - Paeniglutamicibacter sp. Y32M11 (part 1 of 3)
KEGG pathway paey01120
Organism: Paeniglutamicibacter sp. Y32M11 (Prokaryotes > Bacteria > Actinomycetota > Paeniglutamicibacter)
Genes are placed on KEGG's reference pathway by orthology. The organism may not use every step.
Class: Pathway map

Pentose phosphate pathway (Pentose phosphate cycle) (module M00004, complete in this genome)
1. beta-D-Glucose 6-phosphate <=> D-Glucono-1,5-lactone 6-phosphate. beta-D-Glucose 6-phosphate + NADP+ <=> D-Glucono-1,5-lactone 6-phosphate + NADPH + H+ (R02736, EC 1.1.1.363, 1.1.1.49). Catalysed by glucose-6-phosphate 1-dehydrogenase: zwf (KUF55_07565), KUF55_10270. Alternatively: beta-D-Glucose 6-phosphate + NAD+ <=> D-Glucono-1,5-lactone 6-phosphate + NADH + H+ (R10907, EC 1.1.1.363). Catalysed by glucose-6-phosphate 1-dehydrogenase: zwf, KUF55_10270.
2. D-Glucono-1,5-lactone 6-phosphate <=> 6-Phospho-D-gluconate. D-Glucono-1,5-lactone 6-phosphate + H2O <=> 6-Phospho-D-gluconate (R02035, EC 3.1.1.31). Catalysed by 6-phosphogluconolactonase: pgl (KUF55_07555).
3. 6-Phospho-D-gluconate <=> D-Ribulose 5-phosphate. 6-Phospho-D-gluconate + NADP+ <=> D-Ribulose 5-phosphate + CO2 + NADPH + H+ (R01528, EC 1.1.1.44). Catalysed by 6-phosphogluconate dehydrogenase: gndA (KUF55_09895). Alternatively: 6-Phospho-D-gluconate + NAD+ <=> D-Ribulose 5-phosphate + CO2 + NADH + H+ (R10221, EC 1.1.1.343). Catalysed by 6-phosphogluconate dehydrogenase: gndA.
4. D-Ribulose 5-phosphate <=> D-Xylulose 5-phosphate (R01529, EC 5.1.3.1). Catalysed by ribulose-phosphate 3-epimerase: rpe (KUF55_07145).
5. From the product of step 3: D-Ribulose 5-phosphate <=> D-Ribose 5-phosphate. D-Ribose 5-phosphate <=> D-Ribulose 5-phosphate (R01056, EC 5.3.1.6). Catalysed by ribose 5-phosphate isomerase B: KUF55_07755.
6. D-Ribose 5-phosphate + D-Xylulose 5-phosphate <=> Sedoheptulose 7-phosphate + D-Glyceraldehyde 3-phosphate. Sedoheptulose 7-phosphate + D-Glyceraldehyde 3-phosphate <=> D-Ribose 5-phosphate + D-Xylulose 5-phosphate (R01641, EC 2.2.1.1). Catalysed by transketolase: tkt (KUF55_07580).
7. Sedoheptulose 7-phosphate + D-Glyceraldehyde 3-phosphate <=> D-Erythrose 4-phosphate + D-Fructose 6-phosphate (R08575, EC 2.2.1.2). Catalysed by transaldolase: tal (KUF55_07575).
8. D-Erythrose 4-phosphate + D-Xylulose 5-phosphate <=> D-Fructose 6-phosphate + D-Glyceraldehyde 3-phosphate. D-Fructose 6-phosphate + D-Glyceraldehyde 3-phosphate <=> D-Erythrose 4-phosphate + D-Xylulose 5-phosphate (R01067, EC 2.2.1.1). Catalysed by transketolase: tkt.
9. D-Fructose 6-phosphate <=> alpha-D-Glucose 6-phosphate. alpha-D-Glucose 6-phosphate <=> D-Fructose 6-phosphate (R13199, EC 5.3.1.9). Catalysed by glucose-6-phosphate isomerase: KUF55_07570.
10. alpha-D-Glucose 6-phosphate <=> beta-D-Glucose 6-phosphate (R02739, EC 5.3.1.9). Catalysed by glucose-6-phosphate isomerase: KUF55_07570.

Benzoate degradation, benzoate => catechol / methylbenzoate => methylcatechol (module M00551, complete in this genome)
1. Benzoate <=> (1R,6S)-1,6-Dihydroxycyclohexa-2,4-diene-1-carboxylate. Benzoate + NADH + H+ + Oxygen <=> (1R,6S)-1,6-Dihydroxycyclohexa-2,4-diene-1-carboxylate + NAD+ (R05621, EC 1.14.12.10). Catalysed by benzoate/toluate 1,2-dioxygenase subunit alpha: benA (KUF55_15610); benzoate/toluate 1,2-dioxygenase subunit beta: benB (KUF55_15615); benzoate/toluate 1,2-dioxygenase reductase component: KUF55_15620.
2. (1R,6S)-1,6-Dihydroxycyclohexa-2,4-diene-1-carboxylate <=> Catechol. (1R,6S)-1,6-Dihydroxycyclohexa-2,4-diene-1-carboxylate + NAD+ <=> Catechol + NADH + CO2 + H+ (R00813, EC 1.3.1.25). Catalysed by dihydroxycyclohexadiene carboxylate dehydrogenase: KUF55_15625.
3. New starting compound: Toluate <=> cis-1,2-Dihydroxy-4-methylcyclohexa-3,5-diene-1-carboxylate. Toluate + Oxygen + NADH + H+ <=> cis-1,2-Dihydroxy-4-methylcyclohexa-3,5-diene-1-carboxylate + NAD+ (R05290, EC 1.14.12.-). Catalysed by benzoate/toluate 1,2-dioxygenase subunit alpha: benA; benzoate/toluate 1,2-dioxygenase subunit beta: benB; benzoate/toluate 1,2-dioxygenase reductase component: KUF55_15620.
4. cis-1,2-Dihydroxy-4-methylcyclohexa-3,5-diene-1-carboxylate <=> 4-Methylcatechol. cis-1,2-Dihydroxy-4-methylcyclohexa-3,5-diene-1-carboxylate + NAD+ <=> 4-Methylcatechol + CO2 + NADH + H+ (R05292, EC 1.3.1.67). Catalysed by dihydroxycyclohexadiene carboxylate dehydrogenase: KUF55_15625.
5. New starting compound: o-Toluate <=> 1,2-Dihydroxy-6-methylcyclohexa-3,5-dienecarboxylate. o-Toluate + Oxygen + NADH + H+ <=> 1,2-Dihydroxy-6-methylcyclohexa-3,5-dienecarboxylate + NAD+ (R05428, EC 1.14.12.-). Catalysed by benzoate/toluate 1,2-dioxygenase subunit alpha: benA; benzoate/toluate 1,2-dioxygenase subunit beta: benB; benzoate/toluate 1,2-dioxygenase reductase component: KUF55_15620.
6. 1,2-Dihydroxy-6-methylcyclohexa-3,5-dienecarboxylate <=> 2,3-Dihydroxytoluene. 1,2-Dihydroxy-6-methylcyclohexa-3,5-dienecarboxylate + NAD+ <=> 2,3-Dihydroxytoluene + NADH + CO2 + H+ (R05314, EC 1.3.1.68). Catalysed by dihydroxycyclohexadiene carboxylate dehydrogenase: KUF55_15625.
7. New starting compound: m-Methylbenzoate <=> 1,6-Dihydroxy-5-methylcyclohexa-2,4-dienecarboxylate. m-Methylbenzoate + NADH + Oxygen + H+ <=> 1,6-Dihydroxy-5-methylcyclohexa-2,4-dienecarboxylate + NAD+ (R05665, EC 1.14.12.-). Catalysed by benzoate/toluate 1,2-dioxygenase subunit alpha: benA; benzoate/toluate 1,2-dioxygenase subunit beta: benB; benzoate/toluate 1,2-dioxygenase reductase component: KUF55_15620.
8. 1,6-Dihydroxy-5-methylcyclohexa-2,4-dienecarboxylate <=> 2,3-Dihydroxytoluene. 1,6-Dihydroxy-5-methylcyclohexa-2,4-dienecarboxylate + NAD+ <=> 2,3-Dihydroxytoluene + CO2 + NADH + H+ (R05309, EC 1.3.1.-). Catalysed by dihydroxycyclohexadiene carboxylate dehydrogenase: KUF55_15625.

Trans-cinnamate degradation, trans-cinnamate => acetyl-CoA (module M00545, complete in this genome)
1. trans-Cinnamate <=> cis-3-(3-Carboxyethenyl)-3,5-cyclohexadiene-1,2-diol. trans-Cinnamate + Oxygen + NADH + H+ <=> cis-3-(3-Carboxyethenyl)-3,5-cyclohexadiene-1,2-diol + NAD+ (R06783, EC 1.14.12.19). Catalysed by 3-phenylpropionate/trans-cinnamate dioxygenase ferredoxin reductase component: KUF55_03575, KUF55_15170; 3-phenylpropionate/trans-cinnamate dioxygenase ferredoxin component: KUF55_15210.
2. cis-3-(3-Carboxyethenyl)-3,5-cyclohexadiene-1,2-diol <=> trans-2,3-Dihydroxycinnamate. Reaction R06785. No gene is listed for this step.
3. From the substrate of step 1: trans-Cinnamate => trans-3-Hydroxycinnamate. Reaction R06781. No gene is listed for this step.
4. trans-3-Hydroxycinnamate <=> trans-2,3-Dihydroxycinnamate. trans-3-Hydroxycinnamate + Oxygen + NADH + H+ <=> trans-2,3-Dihydroxycinnamate + H2O + NAD+ (R06787, EC 1.14.13.127). Catalysed by 3-(3-hydroxy-phenyl)propionate hydroxylase: KUF55_16255, KUF55_16755.
5. trans-2,3-Dihydroxycinnamate <=> 2-Hydroxy-6-ketononatrienedioate. trans-2,3-Dihydroxycinnamate + Oxygen <=> 2-Hydroxy-6-ketononatrienedioate (R06788, EC 1.13.11.16). Catalysed by 2,3-dihydroxyphenylpropionate 1,2-dioxygenase: KUF55_16780.
6. 2-Hydroxy-6-ketononatrienedioate <=> 2-Hydroxy-2,4-pentadienoate. 2-Hydroxy-6-ketononatrienedioate + H2O <=> 2-Hydroxy-2,4-pentadienoate + Fumarate (R06789, EC 3.7.1.14). Catalysed by 2-hydroxy-6-oxonona-2,4-dienedioate hydrolase: KUF55_16775.
7. 2-Hydroxy-2,4-pentadienoate <=> 4-Hydroxy-2-oxopentanoate. 2-Hydroxy-2,4-pentadienoate + H2O <=> 4-Hydroxy-2-oxopentanoate (R02601, EC 4.2.1.80). Catalysed by 2-keto-4-pentenoate hydratase: KUF55_16770, KUF55_17730.
8. 4-Hydroxy-2-oxopentanoate <=> Acetaldehyde. Acetaldehyde + Pyruvate <=> 4-Hydroxy-2-oxopentanoate (R00750, EC 4.1.3.39). Catalysed by 4-hydroxy 2-oxovalerate aldolase: dmpG (KUF55_17740).
9. Acetaldehyde <=> Acetyl-CoA. Acetaldehyde + CoA + NAD+ <=> Acetyl-CoA + NADH + H+ (R00228, EC 1.2.1.10). Catalysed by acetaldehyde dehydrogenase: KUF55_17735.

Methylcitrate cycle (module M00982, complete in this genome)
1. Oxaloacetate + Propanoyl-CoA <=> 2-Methylcitrate. 2-Methylcitrate + CoA <=> Propanoyl-CoA + Oxaloacetate + H2O (R00931, EC 2.3.3.5). Catalysed by 2-methylcitrate synthase: KUF55_06045.
2. 2-Methylcitrate <=> 2-Methyl-trans-aconitate. Reaction R11263. No gene is listed for this step.
3. 2-Methyl-trans-aconitate <=> (Z)-But-2-ene-1,2,3-tricarboxylate. Reaction R11264. No gene is listed for this step.
* Alternative to steps 2-3: 2-Methylcitrate <=> (Z)-But-2-ene-1,2,3-tricarboxylate. 2-Methylcitrate <=> (Z)-But-2-ene-1,2,3-tricarboxylate + H2O (R04424, EC 4.2.1.79). Catalysed by 2-methylcitrate dehydratase: KUF55_06055.
4. (Z)-But-2-ene-1,2,3-tricarboxylate <=> (2S,3R)-3-Hydroxybutane-1,2,3-tricarboxylate. (2S,3R)-3-Hydroxybutane-1,2,3-tricarboxylate <=> (Z)-But-2-ene-1,2,3-tricarboxylate + H2O (R04425, EC 4.2.1.99). Catalysed by aconitate hydratase A / 2-methylisocitrate dehydratase: acnA (KUF55_06895).
5. (2S,3R)-3-Hydroxybutane-1,2,3-tricarboxylate <=> Succinate. (2S,3R)-3-Hydroxybutane-1,2,3-tricarboxylate <=> Pyruvate + Succinate (R00409, EC 4.1.3.30). Catalysed by isocitrate/methylisocitrate lyase: aceA (KUF55_01420); methylisocitrate lyase: prpB (KUF55_06050).
6. Succinate <=> Fumarate. Quinone + Succinate <=> Hydroquinone + Fumarate (R02164, EC 1.3.5.1). Catalysed by succinate dehydrogenase flavoprotein subunit: sdhA (KUF55_03645), KUF55_15325; succinate dehydrogenase iron-sulfur subunit: KUF55_03640; succinate dehydrogenase cytochrome b subunit: sdhC (KUF55_03655); succinate dehydrogenase membrane anchor subunit: KUF55_03650.
7. Fumarate <=> (S)-Malate. (S)-Malate <=> Fumarate + H2O (R01082, EC 4.2.1.2). Catalysed by fumarate hydratase, class I: KUF55_13675; fumarate hydratase, class II: KUF55_03855.
8. (S)-Malate <=> Oxaloacetate. (S)-Malate + NAD+ <=> Oxaloacetate + NADH + H+ (R00342, EC 1.1.1.37). Catalysed by malate dehydrogenase: KUF55_13645. Alternatively: (S)-Malate + Quinone <=> Oxaloacetate + Hydroquinone (R00361, EC 1.1.5.4). Catalysed by malate dehydrogenase (quinone): KUF55_10775.

Reductive pentose phosphate cycle (Calvin cycle) (module M00165, partly present)
1. CO2 + D-Ribulose 1,5-bisphosphate <=> 3-Phospho-D-glycerate. Reaction R00024. No gene is listed for this step.
2. 3-Phospho-D-glycerate <=> 3-Phospho-D-glyceroyl phosphate. ATP + 3-Phospho-D-glycerate <=> ADP + 3-Phospho-D-glyceroyl phosphate (R01512, EC 2.7.2.3). Catalysed by phosphoglycerate kinase: KUF55_07530.
3. 3-Phospho-D-glyceroyl phosphate <=> D-Glyceraldehyde 3-phosphate. D-Glyceraldehyde 3-phosphate + Orthophosphate + NAD+ <=> 3-Phospho-D-glyceroyl phosphate + NADH + H+ (R01061, EC 1.2.1.12). Catalysed by glyceraldehyde 3-phosphate dehydrogenase (phosphorylating): gap (KUF55_07525), KUF55_09830.
4. D-Glyceraldehyde 3-phosphate <=> Glycerone phosphate (R01015, EC 5.3.1.1). Catalysed by triosephosphate isomerase (TIM): tpiA (KUF55_07535).
5. D-Glyceraldehyde 3-phosphate + Glycerone phosphate <=> D-Fructose 1,6-bisphosphate. D-Fructose 1,6-bisphosphate <=> Glycerone phosphate + D-Glyceraldehyde 3-phosphate (R01068, EC 4.1.2.13). Catalysed by fructose-bisphosphate aldolase, class II: fbaA (KUF55_00980), KUF55_04515.
6. D-Fructose 1,6-bisphosphate <=> D-Fructose 6-phosphate. D-Fructose 1,6-bisphosphate + H2O <=> D-Fructose 6-phosphate + Orthophosphate (R00762, EC 3.1.3.11). Catalysed by fructose-1,6-bisphosphatase II: glpX (KUF55_03870).
7. D-Fructose 6-phosphate + D-Glyceraldehyde 3-phosphate <=> D-Erythrose 4-phosphate + D-Xylulose 5-phosphate. Reaction R01067 (tkt), as in step 8 of module M00004.
8. D-Erythrose 4-phosphate + Glycerone phosphate <=> Sedoheptulose 1,7-bisphosphate. Sedoheptulose 1,7-bisphosphate <=> Glycerone phosphate + D-Erythrose 4-phosphate (R01829, EC 4.1.2.13). Catalysed by fructose-bisphosphate aldolase, class II: fbaA, KUF55_04515.
9. From the product of step 7: D-Erythrose 4-phosphate + D-Fructose 6-phosphate <=> Sedoheptulose 7-phosphate + D-Glyceraldehyde 3-phosphate. Reaction R08575 (tal), as in step 7 of module M00004.
10. From the product of step 8: Sedoheptulose 1,7-bisphosphate <=> Sedoheptulose 7-phosphate. Reaction R01845. No gene is listed for this step.
11. Sedoheptulose 7-phosphate + D-Glyceraldehyde 3-phosphate <=> D-Ribose 5-phosphate + D-Xylulose 5-phosphate. Reaction R01641 (tkt), as in step 6 of module M00004.
12. D-Ribose 5-phosphate <=> D-Ribulose 5-phosphate. Reaction R01056 (KUF55_07755), as in step 5 of module M00004.
13. From the product of step 11: D-Xylulose 5-phosphate <=> D-Ribulose 5-phosphate. Reaction R01529 (rpe), as in step 4 of module M00004.
14. D-Ribulose 5-phosphate <=> D-Ribulose 1,5-bisphosphate. Reaction R01523. No gene is listed for this step.

Reductive citrate cycle (Arnon-Buchanan cycle) (module M00173, partly present)
1. Acetyl-CoA <=> Pyruvate. Reaction R01196 or R10866. No gene is listed for this step.
2. Pyruvate <=> Phosphoenolpyruvate. Reaction R00199 or R00206. No gene is listed for this step.
3. Phosphoenolpyruvate <=> Oxaloacetate. Reaction R00345. No gene is listed for this step.
* Alternative to steps 2-3: Pyruvate <=> Oxaloacetate. ATP + Pyruvate + HCO3- <=> ADP + Orthophosphate + Oxaloacetate (R00344, EC 6.4.1.1). Catalysed by pyruvate carboxylase: KUF55_06155.
4. Oxaloacetate <=> (S)-Malate. Reaction R00342 (KUF55_13645), as in step 8 of module M00982.
5. (S)-Malate <=> Fumarate. Reaction R01082 (KUF55_13675, KUF55_03855), as in step 7 of module M00982.
6. Fumarate <=> Succinate. Reaction R02164 (sdhA, KUF55_15325, KUF55_03640, sdhC, KUF55_03650), as in step 6 of module M00982.
7. Succinate <=> Succinyl-CoA. ATP + Succinate + CoA <=> ADP + Orthophosphate + Succinyl-CoA (R00405, EC 6.2.1.5). Catalysed by succinyl-CoA synthetase alpha subunit: sucD (KUF55_02605); succinyl-CoA synthetase beta subunit: sucC (KUF55_02600).
8. Succinyl-CoA <=> 2-Oxoglutarate. Reaction R01197. No gene is listed for this step.
9. 2-Oxoglutarate <=> Isocitrate. Isocitrate + NADP+ <=> 2-Oxoglutarate + CO2 + NADPH + H+ (R00267, EC 1.1.1.42). Catalysed by isocitrate dehydrogenase: KUF55_03440, KUF55_05105.
10. Isocitrate <=> cis-Aconitate. Isocitrate <=> cis-Aconitate + H2O (R01900, EC 4.2.1.3). Catalysed by aconitate hydratase A / 2-methylisocitrate dehydratase: acnA.
11. cis-Aconitate <=> Citrate. Citrate <=> cis-Aconitate + H2O (R01325, EC 4.2.1.3). Catalysed by aconitate hydratase A / 2-methylisocitrate dehydratase: acnA.
12. Citrate <=> (3S)-Citryl-CoA. Reaction R01322. No gene is listed for this step.
13. (3S)-Citryl-CoA <=> Oxaloacetate + Acetyl-CoA. Reaction R00354. No gene is listed for this step.

Xylene degradation, xylene => methylbenzoate (module M00537, partly present)
1. p-Xylene <=> 4-Methylbenzyl alcohol. Reaction R05288. No gene is listed for this step.
2. 4-Methylbenzyl alcohol <=> p-Tolualdehyde. 4-Methylbenzyl alcohol + NAD+ <=> p-Tolualdehyde + NADH + H+ (R05282, EC 1.1.1.90). Catalysed by aryl-alcohol dehydrogenase: KUF55_01470.
3. p-Tolualdehyde <=> Toluate. p-Tolualdehyde + NADP+ + H2O <=> Toluate + NADPH + H+ (R05289, EC 1.2.1.28). Catalysed by benzaldehyde dehydrogenase (NAD): KUF55_01465.
4. New starting compound: o-Xylene <=> 2-Methylbenzyl alcohol. Reaction R05442. No gene is listed for this step.
5. 2-Methylbenzyl alcohol <=> 2-Methylbenzaldehyde. 2-Methylbenzyl alcohol + NAD+ <=> 2-Methylbenzaldehyde + NADH + H+ (R05348, EC 1.1.1.90). Catalysed by aryl-alcohol dehydrogenase: KUF55_01470.
6. 2-Methylbenzaldehyde <=> o-Toluate. 2-Methylbenzaldehyde + NADP+ + H2O <=> o-Toluate + NADPH + H+ (R05663, EC 1.2.1.28). Catalysed by benzaldehyde dehydrogenase (NAD): KUF55_01465.
7. New starting compound: m-Xylene <=> 3-Methylbenzyl alcohol. Reaction R05443. No gene is listed for this step.
8. 3-Methylbenzyl alcohol <=> 3-Methylbenzaldehyde. 3-Methylbenzyl alcohol + NAD+ <=> 3-Methylbenzaldehyde + NADH + H+ (R05347, EC 1.1.1.90). Catalysed by aryl-alcohol dehydrogenase: KUF55_01470.
9. 3-Methylbenzaldehyde <=> m-Methylbenzoate. 3-Methylbenzaldehyde + NADP+ + H2O <=> m-Methylbenzoate + NADPH + H+ (R05664, EC 1.2.1.28). Catalysed by benzaldehyde dehydrogenase (NAD): KUF55_01465.

Phenylacetate degradation, phenylaxetate => acetyl-CoA/succinyl-CoA (module M00878, partly present)
1. Phenylacetic acid <=> Phenylacetyl-CoA. ATP + Phenylacetic acid + CoA <=> AMP + Diphosphate + Phenylacetyl-CoA (R02539, EC 6.2.1.30). Catalysed by phenylacetate-CoA ligase: KUF55_13015.
2. Phenylacetyl-CoA <=> 2-(1,2-Epoxy-1,2-dihydrophenyl)acetyl-CoA. Phenylacetyl-CoA + Oxygen + NADPH + H+ <=> 2-(1,2-Epoxy-1,2-dihydrophenyl)acetyl-CoA + H2O + NADP+ (R09838, EC 1.14.13.149). Catalysed by ring-1,2-phenylacetyl-CoA epoxidase subunit PaaA: paaA (KUF55_12925); ring-1,2-phenylacetyl-CoA epoxidase subunit PaaB: paaB (KUF55_12920); ring-1,2-phenylacetyl-CoA epoxidase subunit PaaC: paaC (KUF55_12915); ring-1,2-phenylacetyl-CoA epoxidase subunit PaaD: paaJ (KUF55_12910); ring-1,2-phenylacetyl-CoA epoxidase subunit PaaE: paaK (KUF55_12905).
3. 2-(1,2-Epoxy-1,2-dihydrophenyl)acetyl-CoA <=> 2-Oxepin-2(3H)-ylideneacetyl-CoA. Reaction R09837. No gene is listed for this step.
4. 2-Oxepin-2(3H)-ylideneacetyl-CoA <=> 3-Oxo-5,6-dehydrosuberyl-CoA semialdehyde. 2-Oxepin-2(3H)-ylideneacetyl-CoA + H2O <=> 3-Oxo-5,6-dehydrosuberyl-CoA semialdehyde (R09836, EC 3.3.2.12). Catalysed by oxepin-CoA hydrolase / 3-oxo-5,6-dehydrosuberyl-CoA semialdehyde dehydrogenase: paaZ (KUF55_13070).
5. 3-Oxo-5,6-dehydrosuberyl-CoA semialdehyde <=> 3-Oxo-5,6-dehydrosuberyl-CoA. 3-Oxo-5,6-dehydrosuberyl-CoA semialdehyde + NADP+ + H2O <=> 3-Oxo-5,6-dehydrosuberyl-CoA + NADPH + H+ (R09820, EC 1.2.1.91). Catalysed by oxepin-CoA hydrolase / 3-oxo-5,6-dehydrosuberyl-CoA semialdehyde dehydrogenase: paaZ.
6. 3-Oxo-5,6-dehydrosuberyl-CoA <=> 5-Carboxy-2-pentenoyl-CoA. Reaction R09839. No gene is listed for this step.
7. 5-Carboxy-2-pentenoyl-CoA <=> (3S)-3-Hydroxyadipyl-CoA. Reaction R06942. No gene is listed for this step.
8. (3S)-3-Hydroxyadipyl-CoA <=> 3-Oxoadipyl-CoA. (3S)-3-Hydroxyadipyl-CoA + NAD+ <=> 3-Oxoadipyl-CoA + NADH + H+ (R06941, EC 1.1.1.157). Catalysed by 3-hydroxybutyryl-CoA dehydrogenase: KUF55_03050, KUF55_13130.
9. 3-Oxoadipyl-CoA <=> Succinyl-CoA. Succinyl-CoA + Acetyl-CoA <=> CoA + 3-Oxoadipyl-CoA (R00829, EC 2.3.1.16). Catalysed by acetyl-CoA acyltransferase: KUF55_07020, KUF55_17805.

Assimilatory sulfate reduction, sulfate => H2S (module M00176, partly present)
1. Sulfate <=> Adenylyl sulfate. ATP + Sulfate <=> Diphosphate + Adenylyl sulfate (R00529, EC 2.7.7.4). Catalysed by sulfate adenylyltransferase subunit 1: KUF55_07845; sulfate adenylyltransferase subunit 2: cysD (KUF55_07840).
2. Adenylyl sulfate <=> 3'-Phosphoadenylyl sulfate. Reaction R00509. No gene is listed for this step.
3. 3'-Phosphoadenylyl sulfate <=> Sulfite. Thioredoxin + 3'-Phosphoadenylyl sulfate <=> Thioredoxin disulfide + Sulfite + Adenosine 3',5'-bisphosphate (R02021, EC 1.8.4.8). Catalysed by phosphoadenosine phosphosulfate reductase: KUF55_07835.
4. Sulfite <=> Hydrogen sulfide. Hydrogen sulfide + 6 Oxidized ferredoxin + 3 H2O <=> Sulfite + 6 Reduced ferredoxin + 6 H+ (R00859, EC 1.8.7.1). Catalysed by sulfite reductase (ferredoxin): KUF55_07830.

Catechol ortho-cleavage, catechol => 3-oxoadipate (module M00568, partly present)
1. Catechol <=> cis,cis-Muconate. Catechol + Oxygen <=> cis,cis-Muconate (R00817, EC 1.13.11.1). Catalysed by catechol 1,2-dioxygenase: catA (KUF55_15655).
2. cis,cis-Muconate <=> (S)-5-Oxo-2,5-dihydrofuran-2-acetate. Reaction R06989. No gene is listed for this step.
3. (S)-5-Oxo-2,5-dihydrofuran-2-acetate <=> 2-Oxo-2,3-dihydrofuran-5-acetate (R06990, EC 5.3.3.4). Catalysed by muconolactone D-isomerase: catC (KUF55_15660).
4. 2-Oxo-2,3-dihydrofuran-5-acetate <=> 3-Oxoadipate. 2-Oxo-2,3-dihydrofuran-5-acetate + H2O <=> 3-Oxoadipate (R02991, EC 3.1.1.24). Catalysed by 3-oxoadipate enol-lactonase / 4-carboxymuconolactone decarboxylase: KUF55_17265.

Assimilatory nitrate reduction, nitrate => ammonia (module M00531, partly present)
1. Nitrate <=> Nitrite. Nitrite + Acceptor + H2O <=> Nitrate + Reduced acceptor (R00798, EC 1.7.99.-). Catalysed by assimilatory nitrate reductase electron transfer subunit: KUF55_15740; assimilatory nitrate reductase catalytic subunit: KUF55_15735.
2. Nitrite <=> Ammonia. Ammonia + 3 NAD+ + 2 H2O <=> Nitrite + 3 NADH + 3 H+ (R00787, EC 1.7.1.15). Catalysed by nitrite reductase (NADH) large subunit: nirB (KUF55_14540); nitrite reductase (NADH) small subunit: nirD (KUF55_14545).

Toluene degradation, toluene => benzoate (module M00538, partly present)
1. Toluene <=> Benzyl alcohol. Reaction R02550. No gene is listed for this step.
2. Benzyl alcohol <=> Benzaldehyde. Benzyl alcohol + NAD+ <=> Benzaldehyde + NADH + H+ (R01763, EC 1.1.1.90). Catalysed by aryl-alcohol dehydrogenase: KUF55_01470.
3. Benzaldehyde <=> Benzoate. Benzaldehyde + NAD+ + H2O <=> Benzoate + NADH + H+ (R01419, EC 1.2.1.28). Catalysed by benzaldehyde dehydrogenase (NAD): KUF55_01465.

Further reactions
* Acetyl-CoA <=> Malonyl-CoA. ATP + Acetyl-CoA + HCO3- <=> ADP + Orthophosphate + Malonyl-CoA (R00742, EC 6.4.1.2). Catalysed by acetyl-CoA/propionyl-CoA/long-chain acyl-CoA carboxylase, biotin carboxylase, biotin carboxyl carrier protein: KUF55_04170, KUF55_15040.
* Propanoyl-CoA <=> (S)-Methylmalonyl-CoA. ATP + Propanoyl-CoA + HCO3- <=> ADP + Orthophosphate + (S)-Methylmalonyl-CoA (R01859, EC 6.4.1.3). Catalysed by acetyl-CoA/propionyl-CoA/long-chain acyl-CoA carboxylase, biotin carboxylase, biotin carboxyl carrier protein: KUF55_04170, KUF55_15040; propionyl-CoA/long-chain acyl-CoA carboxylase carboxyl transferase subunit: KUF55_04225.
* Acetoacetyl-CoA <=> Acetyl-CoA. 2 Acetyl-CoA <=> CoA + Acetoacetyl-CoA (R00238, EC 2.3.1.16, 2.3.1.9). Catalysed by acetyl-CoA C-acetyltransferase: KUF55_08795, KUF55_09595, KUF55_14285, KUF55_17050, KUF55_17855, KUF55_17890; acetyl-CoA acyltransferase: KUF55_07020, KUF55_17805.
* Catechol <=> 2-Hydroxymuconate semialdehyde. Catechol + Oxygen <=> 2-Hydroxymuconate semialdehyde (R00816, EC 1.13.11.2). Catalysed by catechol 2,3-dioxygenase: KUF55_10240, KUF55_16235.
* 4-Methylcatechol <=> 2-Hydroxy-5-methyl-cis,cis-muconic semialdehyde. 4-Methylcatechol + Oxygen <=> 2-Hydroxy-5-methyl-cis,cis-muconic semialdehyde (R05295, EC 1.13.11.2). Catalysed by catechol 2,3-dioxygenase: KUF55_10240, KUF55_16235.
* Oxaloacetate + Acetyl-CoA <=> Citrate. Citrate + CoA <=> Acetyl-CoA + H2O + Oxaloacetate (R00351, EC 2.3.3.1, 2.3.3.5). Catalysed by citrate synthase: KUF55_11835; 2-methylcitrate synthase: KUF55_06045.
* Isocitrate <=> Oxalosuccinate. Isocitrate + NADP+ <=> Oxalosuccinate + NADPH + H+ (R01899, EC 1.1.1.42). Catalysed by isocitrate dehydrogenase: KUF55_03440, KUF55_05105.
* Oxalosuccinate <=> 2-Oxoglutarate. Oxalosuccinate <=> 2-Oxoglutarate + CO2 (R00268, EC 1.1.1.42). Catalysed by isocitrate dehydrogenase: KUF55_03440, KUF55_05105.
* 2-Oxoglutarate <=> L-Glutamate. L-Glutamate + NADP+ + H2O <=> 2-Oxoglutarate + Ammonia + NADPH + H+ (R00248, EC 1.4.1.13, 1.4.1.4). Catalysed by glutamate dehydrogenase (NADP+): gdhA (KUF55_13250); glutamate synthase (NADPH) large chain: gltB (KUF55_07290); glutamate synthase (NADPH) small chain: KUF55_07295.
* L-Lysine <=> 5-Aminopentanamide. L-Lysine + Oxygen <=> 5-Aminopentanamide + CO2 + H2O (R00449, EC 1.13.12.2). Catalysed by lysine 2-monooxygenase: KUF55_14615.
* 5-Aminopentanoate <=> 5-Oxopentanoate. 5-Aminopentanoate + 2-Oxoglutarate <=> 5-Oxopentanoate + L-Glutamate (R02274, EC 2.6.1.48). Catalysed by 4-aminobutyrate aminotransferase / (S)-3-amino-2-methylpropionate transaminase / 5-aminovalerate transaminase: KUF55_03035, gabT (KUF55_12740).
* 5-Oxopentanoate <=> Glutarate. 5-Oxopentanoate + NAD+ + H2O <=> Glutarate + NADH + H+ (R02401, EC 1.2.1.20). Catalysed by succinate-semialdehyde dehydrogenase / glutarate-semialdehyde dehydrogenase: KUF55_03950, KUF55_14310.
* Glutaryl-CoA <=> Crotonoyl-CoA. Glutaryl-CoA + Electron-transferring flavoprotein <=> Crotonoyl-CoA + Reduced electron-transferring flavoprotein + CO2 (R02488, EC 1.3.8.6). Catalysed by glutaryl-CoA dehydrogenase: KUF55_00825, KUF55_03040, KUF55_14235, KUF55_17205.
* Glycine <=> L-Serine. 5,10-Methylenetetrahydrofolate + Glycine + H2O <=> Tetrahydrofolate + L-Serine (R00945, EC 2.1.2.1). Catalysed by glycine hydroxymethyltransferase: KUF55_02925, KUF55_03515, KUF55_14005.
* L-Serine <=> Hydroxypyruvate. L-Serine + Glyoxylate <=> Hydroxypyruvate + Glycine (R00588, EC 2.6.1.45). Catalysed by alanine-glyoxylate transaminase / serine-glyoxylate transaminase / serine-pyruvate transaminase: KUF55_16015.
* Hydroxypyruvate <=> D-Glycerate. D-Glycerate + NAD+ <=> Hydroxypyruvate + NADH + H+ (R01388, EC 1.1.1.26). Catalysed by glyoxylate reductase: KUF55_18375.
